One subsystem of Path2Models BMID000000142515, a genome-scale metabolic model of Hydrogenobacter thermophilus (strain DSM 6534 / IAM 12695 / TK-6): 3 reactions and 2 genes.
The model assigns no subsystems; reactions are grouped by the KEGG pathway of their KEGG reaction, so a group may be only a fragment of its pathway. Arrows are two-way because the pipeline did not curate directions.

1. L-tyrosine:2-oxoglutarate aminotransferase, EC 2.6.1.1, 2.6.1.5, 2.6.1.57, 2.6.1.9
   2-oxoglutarate + L-tyrosine zwitterion <-> 3-(4-hydroxyphenyl)pyruvate + L-glutamate  (intracellular)
   Genes: Hydth_0009 or Hydth_1516

2. L-Tyrosine:oxygen oxidoreductase (deaminating), EC 1.4.3.2
   H(+) + H2O + dioxygen + L-tyrosine zwitterion <-> H(+) + NH4(+) + 3-(4-hydroxyphenyl)pyruvate + hydrogen peroxide  (intracellular)
   Genes: Hydth_0009 or Hydth_1516

3. L-tyrosine:pyruvate aminotransferase, EC 2.6.1.58
   pyruvate + L-tyrosine zwitterion <-> 3-(4-hydroxyphenyl)pyruvate + L-alanine zwitterion  (intracellular)
   Genes: Hydth_0009 or Hydth_1516

Subsystem: Tyrosine metabolism